One subsystem of SI3_iJN1411final_flux_w_rhamnolipid_biosynthesis (liaochen1988/Source_code_for_Pseudomonas_Metabolomics_Paper), a genome-scale metabolic model of Pseudomonas putida KT2440: 31 reactions and 40 genes.
The model file names no subsystems; reactions are grouped by the subsystem or pathway that their identifiers have in BiGG, VMH, KEGG or MetaCyc, so a group may be only a fragment of its pathway.

reaction | equation | compartment | EC | gene rule | PMID
3 oxoadipate transport e | 3 Oxoadipate [extra_organism] <-> 3 Oxoadipate [periplasm] | several | - | - | -
3 oxoadipate MFS transporter | 3 Oxoadipate [periplasm] + H [periplasm] <-> 3 Oxoadipate [cytosol] + H [cytosol] | several | - | PP_1378 | -
3 4 dihidroxy benzoate reversible trasporter via proton symport | 3 4 Dihydroxybenzoate [periplasm] + H [periplasm] <-> 3 4 Dihydroxybenzoate [cytosol] + H [cytosol] | several | - | PP_1376 | -
2 aminoethylphosphonate outer membrane transporter periplasm | 2 Aminoethyl phosphonate [extra_organism] <-> 2 Aminoethyl phosphonate [periplasm] | several | - | - | -
2 aminoethylphosphonate ABC transport periplasm | 2 Aminoethyl phosphonate [periplasm] + ATP [cytosol] + H2O [cytosol] -> 2 Aminoethyl phosphonate [cytosol] + ADP [cytosol] + H [cytosol] + Phosphate [cytosol] | several | - | (PP_0825 and PP_0824 and PP_0826 and PP_0827) or (PP_5135 and PP_5137 and PP_5136) | -
arsenate ireversible transport via symport periplasm | arsenate [periplasm] + H [periplasm] -> arsenate [cytosol] + H [cytosol] | several | - | PP_1373 or PP_4103 | -
Cytochrome c peroxidase | 2 Ferrocytochrome c [cytosol] + Hydrogen peroxide [periplasm] -> 2 Ferricytochrome c [cytosol] + 2 H2O [periplasm] | several | 1.11.1.5 | PP_2943 | -
Choline sulfate transport difusion | Choline sulfate [extra_organism] <-> Choline sulfate [periplasm] | several | - | - | -
CO transporter via diffusion | Carbon monoxide CO [cytosol] <-> Carbon monoxide CO [periplasm] | several | - | PP_s0001 | -
CO transporter via diffusion | Carbon monoxide CO [periplasm] <-> Carbon monoxide CO [extra_organism] | several | - | PP_s0001 | -
copper transport in via permease no H | Cu [periplasm] -> Cu [cytosol] | several | - | - | -
Decanoate transport via diffusion extracellular to periplasm | Decanoate n C100 [extra_organism] -> Decanoate n C100 [periplasm] | several | - | PP_1689 | -
D methionine transport via diffusion extracellular to periplasm | D methionine [extra_organism] <-> D methionine [periplasm] | several | - | - | -
D methionine transport via ABC system periplasm | D methionine [periplasm] + ATP [cytosol] + H2O [cytosol] -> D methionine [cytosol] + ADP [cytosol] + H [cytosol] + Phosphate [cytosol] | several | - | (PP_0113 and PP_0114 and PP_0112) or (PP_0219 and PP_0220 and PP_0221) | -
DsbA protein reoxidation reaction aerobic | periplasmic protein disulfide isomerase I reduced [periplasm] + Ubiquinone 8 [cytosol] -> periplasmic protein disulfide isomerase I oxidized [periplasm] + Ubiquinol 8 [cytosol] | several | - | (PP_0127 and PP_0190) or (PP_0127 and PP_0809) | -
glycine transport via ABC system | ATP [cytosol] + Glycine [periplasm] + H2O [cytosol] -> ADP [cytosol] + Glycine [cytosol] + H [cytosol] + Phosphate [cytosol] | several | - | PP_1297 and PP_1299 and PP_1300 and PP_1298 | -
Hexanoate transport via diffusion extracellular to periplasm | Hexanoate n C60 [extra_organism] -> Hexanoate n C60 [periplasm] | several | - | PP_1689 | -
NO3 transport via ABC system periplasm | ATP [cytosol] + H2O [cytosol] + Nitrate [periplasm] -> ADP [cytosol] + H [cytosol] + Nitrate [cytosol] + Phosphate [cytosol] | several | - | (PP_0207 and PP_0209 and PP_0208) or (PP_3636 and PP_3637 and PP_3635) | -
Octanoate transport via diffusion extracellular to periplasm | octanoate n C80 [extra_organism] -> octanoate n C80 [periplasm] | several | - | PP_1689 | -
Diphosphate transporter periplasm | Diphosphate [extra_organism] <-> Diphosphate [periplasm] | several | - | PP_0037 | -
p methyltoluene passive diffusion | p methyltoluene [periplasm] -> p methyltoluene [cytosol] | several | - | - | -
Quinate transport via diffusion extracellular to periplasm | Quinate [extra_organism] <-> Quinate [periplasm] | several | - | PP_3570 | -
Toluene transport via diffusion | Toluene [periplasm] -> Toluene [cytosol] | several | - | - | -
4 hydroxy benzoate reversible transport via proton symport periplasm | 4 Hydroxybenzoate [periplasm] + H [periplasm] <-> 4 Hydroxybenzoate [cytosol] + H [cytosol] | several | - | PP_1376 | -
Urea transport via ABC system periplasm | ATP [cytosol] + H2O [cytosol] + Urea [periplasm] -> ADP [cytosol] + H [cytosol] + Phosphate [cytosol] + Urea [cytosol] | several | - | PP_4841 and PP_4842 and PP_4843 and PP_4844 and PP_4845 | -
rhamnolipid precursor reversible transport periplasm | 3 3 hydroxyalkanoyloxy alkanoate [cytosol] <-> 3 3 hydroxyalkanoyloxy alkanoate [periplasm] | several | - | - | -
rhamnolipid precursor transport via diffusion extracellular to periplasm | 3 3 hydroxyalkanoyloxy alkanoate [periplasm] <-> 3 3 hydroxyalkanoyloxy alkanoate [extra_organism] | several | - | - | -
mono rhamnolipid reversible transport periplasm | L rhamnosyl 3 hydroxydecanoyl 3 hydroxydecanoate [cytosol] <-> L rhamnosyl 3 hydroxydecanoyl 3 hydroxydecanoate [periplasm] | several | - | - | -
mono rhamnolipid transport via diffusion extracellular to periplasm | L rhamnosyl 3 hydroxydecanoyl 3 hydroxydecanoate [periplasm] <-> L rhamnosyl 3 hydroxydecanoyl 3 hydroxydecanoate [extra_organism] | several | - | - | -
di rhamnolipid reversible transport periplasm | L rhamnosyl Lrhamnosyl 3 hydroxydecanoyl 3 hydroxydecanoate [cytosol] <-> L rhamnosyl rhamnosyl 3 hydroxydecanoyl 3 hydroxydecanoate [periplasm] | several | - | - | -
di rhamnolipid transport via diffusion extracellular to periplasm | L rhamnosyl rhamnosyl 3 hydroxydecanoyl 3 hydroxydecanoate [periplasm] <-> L rhamnosyl rhamnosyl 3 hydroxydecanoyl 3 hydroxydecanoate [extra_organism] | several | - | - | -

Subsystem: Transport